Fructose and mannose metabolism in Polymorphum gilvum SL003B-26A1
Subsystem of KBase model GCF_000192745.1, a genome-scale metabolic model of Polymorphum gilvum SL003B-26A1. It holds 4 reactions and 6 genes.
The model file names no subsystems; reactions are grouped by the subsystem or pathway that their identifiers have in BiGG, VMH, KEGG or MetaCyc, so a group may be only a fragment of its pathway.

reaction | equation | compartment | EC | gene rule | PMID
D-Fructose 1-phosphate D-glyceraldehyde-3-phosphate-lyase | D-fructose-1-phosphate <=> Glycerone-phosphate + D-Glyceraldehyde | cytosol | 4.1.2.13 | SL003B_RS05000 and SL003B_RS04575 | -
D-Mannose 6-phosphate 1,6-phosphomutase | D-mannose-6-phosphate <=> D-Mannose1-phosphate | cytosol | 5.4.2.8 | SL003B_RS18545 | -
GDP:D-mannose-1-phosphate guanylyltransferase | GDP + D-Mannose1-phosphate <=> Phosphate + GDP-mannose | cytosol | 2.7.7.22 | SL003B_RS03795 | -
GDP-mannose 4,6-hydro-lyase (GDP-4-dehydro-6-deoxy-D-mannose-forming) | GDP-mannose => H2O + GDP-4-dehydro-D-rhamnose | cytosol | 4.2.1.47 | SL003B_RS12890 and SL003B_RS12885 | -